ricinoleate biosynthesis in Isoalcanivorax pacificus
Subsystem of Alcanivorax-pacificus (paromita98/RECONSTRUCTION-OF-GENOME-SCALE-METABOLIC-MODEL), a genome-scale metabolic model of Isoalcanivorax pacificus. It holds 6 reactions.

- 2-Lysolecithin + Acyl-CoA => H+ + CoA + Lecithin in the cytosol. Acyl-CoA:1-acyl-sn-glycero-3-phosphocholine O-acyltransferase (EC 2.3.1.23), no gene assigned. KEGG R01318; MetaNetX MNXR106921.
- 1,2-Diacyl-sn-glycerol + CDPcholine => H+ + CMP + Lecithin in the cytosol. CDP-choline:1,2-diacyl-sn-glycerol cholinephosphotransferase (EC 2.7.8.2, 2.7.8.16), no gene assigned. KEGG R01321; MetaNetX MNXR106923.
- Acyl-CoA + 1-Alkyl-sn-glycero-3-phosphocholine => H+ + CoA + 1-Radyl-2-acyl-sn-glycero-3-phosphocholine in the cytosol. Acyl-CoA:1-alkyl-sn-glycero-3-phosphocholine O-acyltransferase (EC 2.3.1.23), no gene assigned. MetaNetX MNXR108170.
- CDPcholine + 1-Alkyl-2-acylglycerol <=> H+ + CMP + 1-Radyl-2-acyl-sn-glycero-3-phosphocholine in the cytosol. rxn07266 (EC 2.7.8.2, 2.7.8.16), no gene assigned. MetaNetX MNXR95531.
- CDPcholine + 1-Alkyl-2-acetyl-sn-glycerol <=> H+ + CMP + 2-Acetyl-1-alkyl-sn-glycero-3-phosphocholine in the cytosol. CDP-choline:1-alkyl-2-acetylglycerol cholinephosphotransferase (EC 2.7.8.2, 2.7.8.16), no gene assigned. KEGG R04321; MetaNetX MNXR108810.
- 1,2-Diacyl-sn-glycerol + CMP-2-trimethylaminoethylphosphonate <=> H+ + CMP + Diacylglyceryl-2-trimethylaminoethylphosphonate in the cytosol. CMP-N-trimethyl-2-aminoethylphosphonate:1,2-diacylglycerol cholinephosphotransferase (EC 2.7.8.2, 2.7.8.16), no gene assigned. KEGG R04922; MetaNetX MNXR109221.